Pathway: Metabolic pathways - Pseudomonas sp. NC02 (part 10 of 10)
KEGG pathway psnc01100
Organism: Pseudomonas sp. NC02 (Prokaryotes > Bacteria > other Gammaproteobacteria > Pseudomonas)
Derived from the reference map by orthology, which does not show that the pathway is active here.
Only part of this genome's gene assignments is listed here.

Other genes on the map:
- C0058_00735: hypothetical protein [K14340; EC 2.4.1.-]
- C0058_25130: sugar isomerase [K18479; EC 5.3.1.31]
- C0058_30760: phosphorylcholine phosphatase [K21830; EC 3.1.3.75]
- C0058_20640: L-rhamnose mutarotase [K29028; EC 5.1.3.29]
- C0058_30885: isomerase\/hydrolase [K29029; EC 5.3.2.2]

Modules complete in this genome:
- Valine/isoleucine biosynthesis, pyruvate => valine / 2-oxobutanoate => isoleucine (M00019)
- Serine biosynthesis, glycerate-3P => serine (M00020)
- Cysteine biosynthesis, serine => cysteine (M00021)
- Shikimate pathway, phosphoenolpyruvate + erythrose-4P => chorismate (M00022)
- Tryptophan biosynthesis, chorismate => tryptophan (M00023)
- Phenylalanine biosynthesis, chorismate => phenylpyruvate => phenylalanine (M00024)
- GABA (gamma-Aminobutyrate) shunt (M00027)
- Riboflavin biosynthesis, plants and bacteria, GTP => riboflavin/FMN/FAD (M00125)
- Tetrahydrofolate biosynthesis, GTP => THF (M00126)
- Histidine biosynthesis, PRPP => histidine (M00026)
- Ornithine biosynthesis, glutamate => ornithine (M00028)
- Pyrimidine degradation, uracil => beta-alanine, thymine => 3-aminoisobutanoate (M00046)
- De novo purine biosynthesis, PRPP + glutamine => IMP (M00048)
- Adenine ribonucleotide biosynthesis, IMP => ADP,ATP (M00049)
- Guanine ribonucleotide biosynthesis, IMP => GDP,GTP (M00050)
- Pyrimidine ribonucleotide biosynthesis, UMP => UDP/UTP,CDP/CTP (M00052)
- Cytochrome c oxidase, cbb3-type (M00156)
- Deoxyribonucleotide biosynthesis, ADP/GDP/CDP/UDP => dATP/dGTP/dCTP/dUTP (M00053)
- Leucine degradation, leucine => acetoacetate + acetyl-CoA (M00036)
- Tyrosine biosynthesis, chorismate => arogenate => tyrosine (M00040)
- beta-Oxidation, acyl-CoA synthesis (M00086)
- CMP-KDO biosynthesis, ribulose-5P => CMP-KDO (M00063)
- Cysteine biosynthesis, homocysteine + serine => cysteine (M00338)
- Tyrosine degradation, tyrosine => homogentisate (M00044)
- Histidine degradation, histidine => N-formiminoglutamate => glutamate (M00045)
- NADH:quinone oxidoreductase, prokaryotes (M00144)
- Succinate dehydrogenase, prokaryotes (M00149)
- Citrate cycle, first carbon oxidation, oxaloacetate => 2-oxoglutarate (M00010)
- Citrate cycle, second carbon oxidation, 2-oxoglutarate => oxaloacetate (M00011)
- Glycolysis, core module involving three-carbon compounds (M00002)
- Gluconeogenesis, oxaloacetate => fructose-6P (M00003)
- Pentose phosphate pathway (Pentose phosphate cycle) (M00004)
- PRPP biosynthesis, ribose-5P => PRPP (M00005)
- Pentose phosphate pathway, oxidative phase, glucose-6P => ribulose-5P (M00006)
- NAD biosynthesis, aspartate => quinolinate => NAD (M00115)
- Ubiquinone biosynthesis, prokaryotes, chorismate (+ polyprenyl-PP) => ubiquinol (M00117)
- Glutathione biosynthesis, glutamate => glutathione (M00118)
- Pentose phosphate pathway, non-oxidative phase, fructose-6P => ribose-5P (M00007)
- Entner-Doudoroff pathway, glucose-6P => glyceraldehyde-3P + pyruvate (M00008)
- Citrate cycle (TCA cycle, Krebs cycle) (M00009)
- Proline biosynthesis, glutamate => proline (M00015)
- Lysine biosynthesis, succinyl-DAP pathway, aspartate => lysine (M00016)
- Threonine biosynthesis, aspartate => homoserine => threonine (M00018)
- Coenzyme A biosynthesis, pantothenate => CoA (M00120)
- Cobalamin biosynthesis, cobyrinate a,c-diamide => cobalamin (M00122)
- Biotin biosynthesis, pimeloyl-ACP/CoA => biotin (M00123)
- Pyridoxal phosphate biosynthesis, erythrose-4P => pyridoxal-P (M00124)
- Assimilatory sulfate reduction, sulfate => H2S (M00176)
- Homoprotocatechuate degradation, homoprotocatechuate => 2-oxohept-3-enedioate (M00533)
- Cytochrome bc1 complex respiratory unit (M00151)
- Cytochrome c oxidase, prokaryotes (M00155)
- UDP-Glc biosynthesis, Glc => UDP-Glc (M00549)
- Galactonate degradation, De Ley-Doudoroff pathway, galactonate => glycerate-3P (M00552)
- Betaine biosynthesis, choline => betaine (M00555)
- Glycine cleavage system (M00621)
- Assimilatory nitrate reduction, nitrate => ammonia (M00531)
- Benzoate degradation, benzoate => catechol / methylbenzoate => methylcatechol (M00551)
- Nicotinate degradation, nicotinate => fumarate (M00622)
- Anthranilate degradation, anthranilate => catechol (M00637)
- Catechol ortho-cleavage, catechol => 3-oxoadipate (M00568)
- Isoleucine biosynthesis, threonine => 2-oxobutanoate => isoleucine (M00570)
- F-type ATPase, prokaryotes and chloroplasts (M00157)
- Leucine biosynthesis, 2-oxoisovalerate => 2-oxoisocaproate (M00432)
- Fatty acid biosynthesis, elongation (M00083)
- Pyruvate oxidation, pyruvate => acetyl-CoA (M00307)
- beta-Oxidation (M00087)
- Phosphatidylethanolamine (PE) biosynthesis, PA => PS => PE (M00093)
- Arginine biosynthesis, ornithine => arginine (M00844)
- dTDP-L-Rha biosynthesis, Glc-1P => dTDP-L-Rha (M00793)
- Arginine succinyltransferase pathway, arginine => glutamate (M00879)
- Lipoic acid biosynthesis, plants and bacteria, octanoyl-ACP => dihydrolipoyl-E2/H (M00881)
- Molybdenum cofactor biosynthesis, GTP => molybdenum cofactor (M00880)
- Pyrimidine deoxyribonucleotide biosynthesis, UDP => dTTP (M00938)
- Betaine degradation, bacteria, betaine => pyruvate (M00975)
- Proline degradation, proline => glutamate (M00970)
- Lysine degradation, bacteria, L-lysine => glutarate => succinate/acetyl-CoA (M00957)
- Guanine ribonucleotide degradation, GMP => Urate (M00959)
- UDP-GlcNAc biosynthesis, prokaryotes, Fru-6P => UDP-GlcNAc (M00909)
- Adenine ribonucleotide degradation, AMP => Urate (M00958)
- UDP-MurNAc biosynthesis, Fru-6P => UDP-MurNAc (M00995)
- PreQ1 biosynthesis, GTP => 7-Aminomethyl-7-deazaguanine (M00988)
- UDP-ManNAcA biosynthesis, UDP-GlcNAc => UDP-ManNAcA (M01014)
- UDP-MurNAc biosynthesis, anhMurNAc => UDP-MurNAc (M00996)
- Methylcitrate cycle (M00982)
- GDP-Man biosynthesis, Fru-6P => GDP-Man (M01000)
- GDP-6-deoxy-Tal biosynthesis, GDP-Man => GDP-6-deoxy-Tal (M01019)
